iEbie (maureencarey/paradigm): Transport, Inner Membrane
Organism: an organism or community that the file does not name
45 reactions.
The model file names no subsystems; reactions are grouped by the subsystem or pathway that their identifiers have in BiGG, VMH, KEGG or MetaCyc, so a group may be only a fragment of its pathway.

- ATP [cytoplasm] + H2O [cytoplasm] + 1,2-didodecanoyl-sn-glycerol 3-phosphate [cytoplasm] => ADP [cytoplasm] + H+ [cytoplasm] + 1,2-didodecanoyl-sn-glycerol 3-phosphate [extracellular] + Phosphate [cytoplasm]. Phosphatidate transport via ABC system (n-C12:0, periplasm), no gene assigned. MetaNetX MNXR102304.
- ATP [cytoplasm] + H2O [cytoplasm] + 1,2-dioctadecanoyl-sn-glycerol 3-phosphate [cytoplasm] => ADP [cytoplasm] + H+ [cytoplasm] + 1,2-dioctadecanoyl-sn-glycerol 3-phosphate [extracellular] + Phosphate [cytoplasm]. Phosphatidate transport via ABC system (n-C18:0, periplasm), no gene assigned. MetaNetX MNXR102309.
- ATP [cytoplasm] + H2O [cytoplasm] + 1,2-dioctadec-11-enoyl-sn-glycerol 3-phosphate [cytoplasm] => ADP [cytoplasm] + H+ [cytoplasm] + 1,2-dioctadec-11-enoyl-sn-glycerol 3-phosphate [extracellular] + Phosphate [cytoplasm]. Phosphatidate transport via ABC system (n-C18:1, periplasm), no gene assigned. MetaNetX MNXR102310.
- ATP [cytoplasm] + H2O [cytoplasm] + Phosphatidylserine (dioctadec-11-enoyl, n-C18:1) [cytoplasm] => ADP [cytoplasm] + H+ [cytoplasm] + Phosphate [cytoplasm] + Phosphatidylserine (dioctadec-11-enoyl, n-C18:1) [extracellular]. Phosphatidylserine transport via ABC system (n-C18:1, periplasm), no gene assigned. MetaNetX MNXR103224.
- ATP [cytoplasm] + H2O [cytoplasm] + Phosphatidylethanolamine (didodecanoyl, n-C12:0) [cytoplasm] => ADP [cytoplasm] + H+ [cytoplasm] + Phosphatidylethanolamine (didodecanoyl, n-C12:0) [extracellular] + Phosphate [cytoplasm]. Phosphatidylethanolamine transport via ABC system (n-C12:0, periplasm), no gene assigned. MetaNetX MNXR102441.
- ATP [cytoplasm] + H2O [cytoplasm] + Phosphatidylethanolamine (dioctadecanoyl, n-C18:0) [cytoplasm] => ADP [cytoplasm] + H+ [cytoplasm] + Phosphatidylethanolamine (dioctadecanoyl, n-C18:0) [extracellular] + Phosphate [cytoplasm]. Phosphatidylethanolamine transport via ABC system (n-C18:0, periplasm), no gene assigned. MetaNetX MNXR102450.
- ATP [cytoplasm] + H2O [cytoplasm] + Phosphatidylethanolamine (dioctadec-11-enoyl, n-C18:1) [cytoplasm] => ADP [cytoplasm] + H+ [cytoplasm] + Phosphatidylethanolamine (dioctadec-11-enoyl, n-C18:1) [extracellular] + Phosphate [cytoplasm]. Phosphatidylethanolamine transport via ABC system (n-C18:1, periplasm), no gene assigned. MetaNetX MNXR102459.
- ATP [cytoplasm] + H2O [cytoplasm] + Phosphatidylglycerol (ditetradec-7-enoyl, n-C14:1) [cytoplasm] => ADP [cytoplasm] + H+ [cytoplasm] + Phosphatidylglycerol (ditetradec-7-enoyl, n-C14:1) [extracellular] + Phosphate [cytoplasm]. Phosphatidylglycerol transport via ABC system (n-C14:1, periplasm), no gene assigned. MetaNetX MNXR102518.
- ATP [cytoplasm] + H2O [cytoplasm] + Phosphatidylglycerol (dioctadecanoyl, n-C18:0) [cytoplasm] => ADP [cytoplasm] + H+ [cytoplasm] + Phosphatidylglycerol (dioctadecanoyl, n-C18:0) [extracellular] + Phosphate [cytoplasm]. Phosphatidylglycerol transport via ABC system (n-C18:0, periplasm), no gene assigned. MetaNetX MNXR102521.
- ATP [cytoplasm] + H2O [cytoplasm] + Phosphatidylglycerophosphate (ditetradecanoyl, n-C14:0) [cytoplasm] => ADP [cytoplasm] + H+ [cytoplasm] + Phosphatidylglycerophosphate (ditetradecanoyl, n-C14:0) [extracellular] + Phosphate [cytoplasm]. Phosphatidylglycerophosphate transport via ABC system (n-C14:0, periplasm), no gene assigned. MetaNetX MNXR102551.
- ATP [cytoplasm] + H2O [cytoplasm] + Phosphatidylserine (ditetradecanoyl, n-C14:0) [cytoplasm] => ADP [cytoplasm] + H+ [cytoplasm] + Phosphate [cytoplasm] + Phosphatidylserine (ditetradecanoyl, n-C14:0) [extracellular]. Phosphatidylserine transport via ABC system (n-C14:0, periplasm), no gene assigned. MetaNetX MNXR103219.
- ATP [cytoplasm] + H2O [cytoplasm] + Phosphatidylserine (dioctadecanoyl, n-C18:0) [cytoplasm] => ADP [cytoplasm] + H+ [cytoplasm] + Phosphate [cytoplasm] + Phosphatidylserine (dioctadecanoyl, n-C18:0) [extracellular]. Phosphatidylserine transport via ABC system (n-C18:0, periplasm), no gene assigned. MetaNetX MNXR103223.
- Aerobactin [extracellular] + ATP [cytoplasm] + H2O [cytoplasm] => ADP [cytoplasm] + Aerobactin [cytoplasm] + H+ [cytoplasm] + Phosphate [cytoplasm]. Aerobactin transport via ABC system (periplasm), no gene assigned. MetaNetX MNXR95927.
- ATP [cytoplasm] + H2O [cytoplasm] + Phosphatidylserine (didodecanoyl, n-C12:0) [cytoplasm] => ADP [cytoplasm] + H+ [cytoplasm] + Phosphate [cytoplasm] + Phosphatidylserine (didodecanoyl, n-C12:0) [extracellular]. Phosphatidylserine transport via ABC system (n-C12:0, periplasm), no gene assigned. MetaNetX MNXR103218.
- ATP [cytoplasm] + H2O [cytoplasm] + Phosphatidylserine (dihexadecanoyl, n-C16:0) [cytoplasm] => ADP [cytoplasm] + H+ [cytoplasm] + Phosphate [cytoplasm] + Phosphatidylserine (dihexadecanoyl, n-C16:0) [extracellular]. Phosphatidylserine transport via ABC system (n-C16:0, periplasm), no gene assigned. MetaNetX MNXR103221.
- ATP [cytoplasm] + H2O [cytoplasm] + 1,2-ditetradecanoyl-sn-glycerol 3-phosphate [cytoplasm] => ADP [cytoplasm] + H+ [cytoplasm] + 1,2-ditetradecanoyl-sn-glycerol 3-phosphate [extracellular] + Phosphate [cytoplasm]. Phosphatidate transport via ABC system (n-C14:0, periplasm), no gene assigned. MetaNetX MNXR102305.
- ATP [cytoplasm] + H2O [cytoplasm] + 1,2-dihexadecanoyl-sn-glycerol 3-phosphate [cytoplasm] => ADP [cytoplasm] + H+ [cytoplasm] + 1,2-dihexadecanoyl-sn-glycerol 3-phosphate [extracellular] + Phosphate [cytoplasm]. Phosphatidate transport via ABC system (n-C16:0, periplasm), no gene assigned. MetaNetX MNXR102307.
- ATP [cytoplasm] + H2O [cytoplasm] + Phosphatidylserine (dihexadec-9-enoyl, n-C16:1) [cytoplasm] => ADP [cytoplasm] + H+ [cytoplasm] + Phosphate [cytoplasm] + Phosphatidylserine (dihexadec-9-enoyl, n-C16:1) [extracellular]. Phosphatidylserine transport via ABC system (n-C16:1, periplasm), no gene assigned. MetaNetX MNXR103222.
- ATP [cytoplasm] + H2O [cytoplasm] + Phosphatidylethanolamine (ditetradecanoyl, n-C14:0) [cytoplasm] => ADP [cytoplasm] + H+ [cytoplasm] + Phosphatidylethanolamine (ditetradecanoyl, n-C14:0) [extracellular] + Phosphate [cytoplasm]. Phosphatidylethanolamine transport via ABC system (n-C14:0, periplasm), no gene assigned. MetaNetX MNXR102442.
- ATP [cytoplasm] + H2O [cytoplasm] + Phosphatidylethanolamine (dihexadecanoyl, n-C16:0) [cytoplasm] => ADP [cytoplasm] + H+ [cytoplasm] + Phosphatidylethanolamine (dihexadecanoyl, n-C16:0) [extracellular] + Phosphate [cytoplasm]. Phosphatidylethanolamine transport via ABC system (n-C16:0, periplasm), no gene assigned. MetaNetX MNXR102444.
- ATP [cytoplasm] + H2O [cytoplasm] + Phosphatidylglycerol (dihexadecanoyl, n-C16:0) [cytoplasm] => ADP [cytoplasm] + H+ [cytoplasm] + Phosphatidylglycerol (dihexadecanoyl, n-C16:0) [extracellular] + Phosphate [cytoplasm]. Phosphatidylglycerol transport via ABC system (n-C16:0, periplasm), no gene assigned. MetaNetX MNXR102519.
- ATP [cytoplasm] + H2O [cytoplasm] + Phosphatidylethanolamine (dihexadec-9enoyl, n-C16:1) [cytoplasm] => ADP [cytoplasm] + H+ [cytoplasm] + Phosphatidylethanolamine (dihexadec-9enoyl, n-C16:1) [extracellular] + Phosphate [cytoplasm]. Phosphatidylethanolamine transport via ABC system (n-C16:1, periplasm), no gene assigned. MetaNetX MNXR102445.
- ATP [cytoplasm] + H2O [cytoplasm] + Phosphatidylglycerophosphate (didodecanoyl, n-C12:0) [cytoplasm] => ADP [cytoplasm] + H+ [cytoplasm] + Phosphatidylglycerophosphate (didodecanoyl, n-C12:0) [extracellular] + Phosphate [cytoplasm]. Phosphatidylglycerophosphate transport via ABC system (n-C12:0, periplasm), no gene assigned. MetaNetX MNXR102550.
- ATP [cytoplasm] + H2O [cytoplasm] + Phosphatidylglycerol (didodecanoyl, n-C12:0) [cytoplasm] => ADP [cytoplasm] + H+ [cytoplasm] + Phosphatidylglycerol (didodecanoyl, n-C12:0) [extracellular] + Phosphate [cytoplasm]. Phosphatidylglycerol transport via ABC system (n-C12:0, periplasm), no gene assigned. MetaNetX MNXR102516.
- ATP [cytoplasm] + H2O [cytoplasm] + Phosphatidylglycerophosphate (ditetradec-7-enoyl, n-C14:1) [cytoplasm] => ADP [cytoplasm] + H+ [cytoplasm] + Phosphatidylglycerophosphate (ditetradec-7-enoyl, n-C14:1) [extracellular] + Phosphate [cytoplasm]. Phosphatidylglycerophosphate transport via ABC system (n-C14:1, periplasm), no gene assigned. MetaNetX MNXR102552.
- ATP [cytoplasm] + H2O [cytoplasm] + Phosphatidylglycerol (ditetradecanoyl, n-C14:0) [cytoplasm] => ADP [cytoplasm] + H+ [cytoplasm] + Phosphatidylglycerol (ditetradecanoyl, n-C14:0) [extracellular] + Phosphate [cytoplasm]. Phosphatidylglycerol transport via ABC system (n-C14:0, periplasm), no gene assigned. MetaNetX MNXR102517.
- ATP [cytoplasm] + H2O [cytoplasm] + Phosphatidylglycerol (dioctadec-11-enoyl, n-C18:1) [cytoplasm] => ADP [cytoplasm] + H+ [cytoplasm] + Phosphatidylglycerol (dioctadec-11-enoyl, n-C18:1) [extracellular] + Phosphate [cytoplasm]. Phosphatidylglycerol transport via ABC system (n-C18:1, periplasm), no gene assigned. MetaNetX MNXR102524.
- ATP [cytoplasm] + H2O [cytoplasm] + Sulfoacetate [extracellular] => ADP [cytoplasm] + H+ [cytoplasm] + Phosphate [cytoplasm] + Sulfoacetate [cytoplasm]. Sulfoacetate transport via ABC system (periplasm), no gene assigned. MetaNetX MNXR104645.
- ATP [cytoplasm] + H2O [cytoplasm] + Phosphatidylglycerophosphate (dihexadec-9-enoyl, n-C16:1) [cytoplasm] => ADP [cytoplasm] + H+ [cytoplasm] + Phosphatidylglycerophosphate (dihexadec-9-enoyl, n-C16:1) [extracellular] + Phosphate [cytoplasm]. Phosphatidylglycerophosphate transport via ABC system (n-C16:1, periplasm), no gene assigned. MetaNetX MNXR102554.
- ATP [cytoplasm] + H2O [cytoplasm] + Phosphatidylglycerophosphate (dioctadecanoyl, n-C18:0) [cytoplasm] => ADP [cytoplasm] + H+ [cytoplasm] + Phosphatidylglycerophosphate (dioctadecanoyl, n-C18:0) [extracellular] + Phosphate [cytoplasm]. Phosphatidylglycerophosphate transport via ABC system (n-C18:0, periplasm), no gene assigned. MetaNetX MNXR102555.
- ATP [cytoplasm] + Butanesulfonate [extracellular] + H2O [cytoplasm] => ADP [cytoplasm] + Butanesulfonate [cytoplasm] + H+ [cytoplasm] + Phosphate [cytoplasm]. Butanesulfonate transport via ABC system (periplasm), no gene assigned. MetaNetX MNXR96350.
- ATP [cytoplasm] + H2O [cytoplasm] + KDO(2)-lipid IV(A) [cytoplasm] => ADP [cytoplasm] + H+ [cytoplasm] + KDO(2)-lipid IV(A) [extracellular] + Phosphate [cytoplasm]. KDO(2)-lipid IV A transport via ABC system (periplasm), no gene assigned. Rhea 35250, 35248; MetaNetX MNXR100899.
- ATP [cytoplasm] + H2O [cytoplasm] + Salmochelin-S4 [cytoplasm] => ADP [cytoplasm] + H+ [cytoplasm] + Phosphate [cytoplasm] + Salmochelin-S4 [extracellular]. Salmochelin S4 transport via ABC system periplasm, no gene assigned. MetaNetX MNXR104260.
- ATP [cytoplasm] + H2O [cytoplasm] + 1,2-dihexadec-9-enoyl-sn-glycerol 3-phosphate [cytoplasm] => ADP [cytoplasm] + H+ [cytoplasm] + 1,2-dihexadec-9-enoyl-sn-glycerol 3-phosphate [extracellular] + Phosphate [cytoplasm]. Phosphatidate transport via ABC system (n-C16:1, periplasm), no gene assigned. MetaNetX MNXR102308.
- ATP [cytoplasm] + H2O [cytoplasm] + Phosphatidylethanolamine (ditetradec-7-enoyl, n-C14:1) [cytoplasm] => ADP [cytoplasm] + H+ [cytoplasm] + Phosphatidylethanolamine (ditetradec-7-enoyl, n-C14:1) [extracellular] + Phosphate [cytoplasm]. Phosphatidylethanolamine transport via ABC system (n-C14:1, periplasm), no gene assigned. MetaNetX MNXR102443.
- ATP [cytoplasm] + H2O [cytoplasm] + Phosphatidylglycerol (dihexadec-9-enoyl, n-C16:1) [cytoplasm] => ADP [cytoplasm] + H+ [cytoplasm] + Phosphatidylglycerol (dihexadec-9-enoyl, n-C16:1) [extracellular] + Phosphate [cytoplasm]. Phosphatidylglycerol transport via ABC system (n-C16:1, periplasm), no gene assigned. MetaNetX MNXR102520.
- ATP [cytoplasm] + Coprogen [extracellular] + H2O [cytoplasm] => ADP [cytoplasm] + Coprogen [cytoplasm] + H+ [cytoplasm] + Phosphate [cytoplasm]. Coprogen transport via ABC system (periplasm), no gene assigned. MetaNetX MNXR96873.
- ATP [cytoplasm] + H2O [cytoplasm] + Phosphatidylglycerophosphate (dihexadecanoyl, n-C16:0) [cytoplasm] => ADP [cytoplasm] + H+ [cytoplasm] + Phosphatidylglycerophosphate (dihexadecanoyl, n-C16:0) [extracellular] + Phosphate [cytoplasm]. Phosphatidylglycerophosphate transport via ABC system (n-C16:0, periplasm), no gene assigned. MetaNetX MNXR102553.
- ATP [cytoplasm] + D-Carnitine [extracellular] + H2O [cytoplasm] => ADP [cytoplasm] + D-Carnitine [cytoplasm] + H+ [cytoplasm] + Phosphate [cytoplasm]. D-carnitine transport via ABC system (periplasm), no gene assigned. MetaNetX MNXR96902.
- ATP [cytoplasm] + H2O [cytoplasm] + Phosphatidylglycerophosphate (dioctadec-11-enoyl, n-C18:1) [cytoplasm] => ADP [cytoplasm] + H+ [cytoplasm] + Phosphatidylglycerophosphate (dioctadec-11-enoyl, n-C18:1) [extracellular] + Phosphate [cytoplasm]. Phosphatidylglycerophosphate transport via ABC system (n-C18:1, periplasm), no gene assigned. MetaNetX MNXR102558.
- ATP [cytoplasm] + Ethanesulfonate [extracellular] + H2O [cytoplasm] => ADP [cytoplasm] + Ethanesulfonate [cytoplasm] + H+ [cytoplasm] + Phosphate [cytoplasm]. Ethanesulfonate transport via ABC system (periplasm), no gene assigned. MetaNetX MNXR97977.
- ATP [cytoplasm] + H2O [cytoplasm] + Isethionic acid [extracellular] => ADP [cytoplasm] + H+ [cytoplasm] + Isethionic acid [cytoplasm] + Phosphate [cytoplasm]. Isethionate transport via ABC system (periplasm), no gene assigned. MetaNetX MNXR100880.
- ATP [cytoplasm] + H2O [cytoplasm] + 1,2-ditetradec-7-enoyl-sn-glycerol 3-phosphate [cytoplasm] => ADP [cytoplasm] + H+ [cytoplasm] + 1,2-ditetradec-7-enoyl-sn-glycerol 3-phosphate [extracellular] + Phosphate [cytoplasm]. Phosphatidate transport via ABC system (n-C14:1, periplasm), no gene assigned. MetaNetX MNXR102306.
- ATP [cytoplasm] + Enterochelin [cytoplasm] + H2O [cytoplasm] => ADP [cytoplasm] + Enterochelin [extracellular] + H+ [cytoplasm] + Phosphate [cytoplasm]. Enterochelin transport2 via ABC system periplasm, no gene assigned. MetaNetX MNXR99542.
- ATP [cytoplasm] + H2O [cytoplasm] + Phosphatidylserine (ditetradec-7-enoyl, n-C14:1) [cytoplasm] => ADP [cytoplasm] + H+ [cytoplasm] + Phosphate [cytoplasm] + Phosphatidylserine (ditetradec-7-enoyl, n-C14:1) [extracellular]. Phosphatidylserine transport via ABC system (n-C14:1, periplasm), no gene assigned. MetaNetX MNXR103220.